Inositol phosphate metabolism - Bacillus sp. HBCD-sjtu
KEGG pathway bahb00562
Organism: Bacillus sp. HBCD-sjtu (Prokaryotes > Bacteria > Bacilli > Bacillus)
The steps and any description are KEGG's general ones. This genome's genes are matched to them by orthology.
Only part of this genome's gene assignments is listed here.
Class: Metabolism > Carbohydrate metabolism

[Reactions]
3-Oxopropanoate => Acetyl-CoA. 3-Oxopropanoate + CoA + NAD+ <=> Acetyl-CoA + CO2 + NADH + H+ (R00705, EC 1.2.1.18, 1.2.1.27). Catalysed by malonate-semialdehyde dehydrogenase (acetylating) / methylmalonate-semialdehyde dehydrogenase: mmsA (CU648_26445).
3-Oxopropanoate => Acetyl-CoA. 3-Oxopropanoate + CoA + NADP+ <=> Acetyl-CoA + CO2 + NADPH + H+ (R00706, EC 1.2.1.18). Catalysed by malonate-semialdehyde dehydrogenase (acetylating) / methylmalonate-semialdehyde dehydrogenase: mmsA.
